ammoniaassimilationcycleII in an organism or community that the file does not name
Subsystem of PlantCoreMetabolism v1.3.0 (cropsinsilico/tissue-specific-FBA-models), a genome-scale metabolic model of an organism or community that the file does not name. It holds 5 reactions and 22 genes.

1. GLUTAMINESYN-RXN:Glutamate--ammonia ligase (GLUTAMINESYN_RXN_c), EC 6.3.1.2
   NH3 + L-Glutamate + 0.35 aATP + 0.65 ATP → L-Glutamine + 0.7 Pi + 0.5 aADP + 0.5 ADP + 0.55 H+ + 0.3 aPi  (cytoplasm)
   Genes: Glyma.07G104500 or Glyma.13G210800 or Glyma.15G186600 or Glyma.14G213200 or Glyma.12G109200 or Glyma.11G215500 or Glyma.15G102000 or Glyma.09G173200 or Glyma.18G041100 or Glyma.14G213300 or Glyma.02G244000 or Glyma.02G243900 or Glyma.02G127500 or Glyma.10G060200

2. GLUTAMINESYN-RXN:Glutamate--ammonia ligase (GLUTAMINESYN_RXN_m), EC 6.3.1.2
   0.1 aATP + 0.9 ATP + L-Glutamate + NH3 → Pi + 0.8 ADP + L-Glutamine + 0.9 H+ + 0.2 aADP  (mitochondrion)
   Genes: Glyma.07G104500 or Glyma.13G210800 or Glyma.15G186600 or Glyma.14G213200 or Glyma.12G109200 or Glyma.11G215500 or Glyma.15G102000 or Glyma.09G173200 or Glyma.18G041100 or Glyma.14G213300 or Glyma.02G244000 or Glyma.02G243900 or Glyma.02G127500 or Glyma.10G060200

3. GLUTAMATE-SYNTHASE-FERREDOXIN-RXN:Glutamate synthase (ferredoxin) (GLUTAMATE_SYNTHASE_FERREDOXIN_RXN_p), EC 1.4.7.1
   2 Reduced_ferredoxins + 2 H+ + 2-KETOGLUTARATE + L-Glutamine → 2 L-Glutamate + 2 Oxidized_ferredoxins  (plastid)
   Genes: Glyma.19G130800 or Glyma.03G128300

4. GLUTAMINESYN-RXN:Glutamate--ammonia ligase (GLUTAMINESYN_RXN_p), EC 6.3.1.2
   NH3 + L-Glutamate + 0.9 ATP + 0.1 aATP → 0.2 aADP + Pi + 0.9 H+ + 0.8 ADP + L-Glutamine  (plastid)
   Genes: Glyma.07G104500 or Glyma.13G210800 or Glyma.15G186600 or Glyma.14G213200 or Glyma.12G109200 or Glyma.11G215500 or Glyma.15G102000 or Glyma.09G173200 or Glyma.18G041100 or Glyma.14G213300 or Glyma.02G244000 or Glyma.02G243900 or Glyma.02G127500 or Glyma.10G060200

5. GLUTAMATE-SYNTHASE-NADH-RXN:NIL (GLUTAMATE_SYNTHASE_NADH_RXN_p), EC 1.4.1.14
   L-Glutamine + H+ + 2-KETOGLUTARATE + NADH → 2 L-Glutamate + NAD  (plastid)
   Genes: Glyma.19G065600 or Glyma.18G066600 or Glyma.06G127400 or Glyma.04G236900 or Glyma.08G269200 or Glyma.14G162300